One subsystem of Lactobacillus iners LactinV 03V1-b (Tjmoutinho/Lactobacillus), a genome-scale metabolic model of Lactobacillus iners: 3 reactions.
The model file names no subsystems; reactions are grouped by the subsystem or pathway that their identifiers have in BiGG, VMH, KEGG or MetaCyc, so a group may be only a fragment of its pathway.

reaction | equation | compartment | EC | gene rule | PMID
rxn03012 | L-2-Amino-6-oxopimelate -> H2O + H+ + tetrahydrodipicolinate | cytosol | 3.5.99.- | - | -
UDP-N-acetylmuramoyl-L-alanyl-D-glutamate:(L)-meso-2,6-diaminoheptanedioate gamma-ligase (ADP-forming) | ATP + meso-2,6-Diaminopimelate + UDP-N-acetylmuramoyl-L-alanyl-D-glutamate -> ADP + Phosphate + H+ + UDP-N-acetylmuramoyl-L-alanyl-D-gamma-glutamyl-meso-2-6-diaminopimelate | cytosol | 6.3.2.13 | - | -
UDP-N-acetylmuramoyl-L-alanyl-D-glutamyl-meso-2,6-diaminoheptanedioate:D-alanyl-D-alanine ligase(ADP-forming) | ATP + Ala-Ala + UDP-N-acetylmuramoyl-L-alanyl-D-gamma-glutamyl-meso-2-6-diaminopimelate -> ADP + Phosphate + H+ + UDP-N-acetylmuramoyl-L-alanyl-D-glutamyl-6-carboxy-L-lysyl-D-alanyl- D-alanine | cytosol | 6.3.2.10, 6.3.2.15 | - | -

Subsystem: Lysine biosynthesis